One subsystem of AGORA2 Escherichia coli KTE57, a genome-scale metabolic model of Escherichia coli KTE57, version 2.01: 4 reactions and 11 genes.

1. geranyl-diphosphate diphosphate-lyase [(3R)-linalool-forming]
   Geranyl diphosphate + Water <=> (3R)-Linalool + Diphosphate  (cytosol)
   Genes: A1SM_RS12710 or WP_000424181.1

2. geranial:NAD+ oxidoreductase
   Water + Nicotinamide adenine dinucleotide + trans-Citral <=> Geranic acid + 2 proton + Nicotinamide adenine dinucleotide - reduced  (cytosol)
   Genes: WP_000799949.1 or WP_001289157.1 or A1SM_RS03250

3. 3-hydroxy-5-methylhex-4-enoyl-CoA:NAD+ oxidoreductase
   3-Hydroxy-5-methylhex-4-enoyl-CoA + Nicotinamide adenine dinucleotide <=> 5-Methyl-3-oxo-4-hexenoyl-CoA + proton + Nicotinamide adenine dinucleotide - reduced  (cytosol)
   Genes: A1SM_RS05120 or A1SM_RS01095

4. 3-hydroxy-3-(4-methylpent-3-en-1-yl)glutaryl-CoA acetate-lyase
   3-Hydroxy-3-(4-methylpent-3-en-1-yl)glutaryl-CoA <=> 7-Methyl-3-oxo-6-octenoyl-CoA + Acetate  (cytosol)
   Genes: A1SM_RS18250 or WP_001149834.1 or A1SM_RS19800 or WP_000224714.1

Genes: A1SM_RS12710, WP_000424181.1, WP_000799949.1, WP_001289157.1, A1SM_RS03250, A1SM_RS05120, A1SM_RS01095, A1SM_RS18250, WP_001149834.1, A1SM_RS19800, WP_000224714.1

Subsystem: Geraniol degradation